ST32124_grampos_2022gapclosed (jeremymchacon/comets_protocols): Threonine and Lysine Metabolism
Organism: an organism or community that the file does not name
13 reactions and 27 genes.
The model file names no subsystems; reactions are grouped by the subsystem or pathway that their identifiers have in BiGG, VMH, KEGG or MetaCyc, so a group may be only a fragment of its pathway.

reaction | equation | compartment | EC | gene rule | PMID
Aspartate kinase | L-Aspartate + ATP <-> 4-Phospho-L-aspartate + ADP | cytosol | 2.7.2.4 | ST2760738651 | -
Aspartate-semialdehyde dehydrogenase | L-Aspartate 4-semialdehyde + NADP+ + Phosphate <-> 4-Phospho-L-aspartate + H+ + NADPH | cytosol | 1.2.1.11 | G_ST2760738650 or ST2760740187 | -
L-allo-threonine dehydrogenase | L-Allo-threonine + NADP+ <-> L-2-Amino-3-oxobutanoate + H+ + NADPH | cytosol | 1.1.1.381 | G_ST2760738423 or ST2760741773 | -
Homoserine dehydrogenase (NADPH) | L-Homoserine + NADP+ <-> L-Aspartate 4-semialdehyde + H+ + NADPH | cytosol | 1.1.1.3 | ST2760737478 | -
Dihydrodipicolinate synthase | L-Aspartate 4-semialdehyde + Pyruvate -> 2,3-Dihydrodipicolinate + H+ + 2 H2O | cytosol | - | G_ST2760737021 or ST2760740374 or ST2760741110 or ST2760743005 | -
Dihydrodipicolinate reductase (NADPH) | 2,3-Dihydrodipicolinate + H+ + NADPH -> NADP+ + 2,3,4,5-Tetrahydrodipicolinate | cytosol | 1.3.1.26 | ST2760737026 | -
Tetrahydrodipicolinate succinylase | H2O + Succinyl-CoA + 2,3,4,5-Tetrahydrodipicolinate -> CoA + N-Succinyl-2-L-amino-6-oxoheptanedioate | cytosol | 2.3.1.117 | G_ST2760741074 or ST2760742352 | -
Succinyldiaminopimelate transaminase | 2-Oxoglutarate + N-Succinyl-LL-2,6-diaminoheptanedioate <-> L-Glutamate + N-Succinyl-2-L-amino-6-oxoheptanedioate | cytosol | 2.6.1.17 | G_ST2760734894 or ST2760737724 or ST2760738720 | -
Homoserine kinase | ATP + L-Homoserine -> ADP + H+ + O-Phospho-L-homoserine | cytosol | 2.7.1.39 | ST2760737476 | -
Threonine synthase | H2O + O-Phospho-L-homoserine -> Phosphate + L-Threonine | cytosol | 4.2.3.1 | G_ST2760737477 or ST2760739348 | -
Succinyl-diaminopimelate desuccinylase | H2O + N-Succinyl-LL-2,6-diaminoheptanedioate -> LL-2,6-Diaminoheptanedioate + Succinate | cytosol | 3.5.1.18 | G_ST2760736277 or ST2760737721 | -
Diaminopimelate epimerase | LL-2,6-Diaminoheptanedioate <-> Meso-2,6-Diaminoheptanedioate | cytosol | 5.1.1.7 | ST2760736966 | -
Diaminopimelate decarboxylase | Meso-2,6-Diaminoheptanedioate + H+ -> CO2 + L-Lysine | cytosol | 4.1.1.20 | G_ST2760737479 or ST2760739729 or ST2760741338 or ST2760742919 or ST2760743524 | -

Genes: G_ST2760738650, ST2760740187, ST2760738651, G_ST2760738423, ST2760741773, G_ST2760737479, ST2760739729, ST2760741338, ST2760742919, ST2760743524, ST2760736966, ST2760737026, G_ST2760737021, ST2760740374, ST2760741110, ST2760743005, ST2760737478, ST2760737476, G_ST2760736277, ST2760737721, G_ST2760734894, ST2760737724, ST2760738720, G_ST2760741074, ST2760742352, G_ST2760737477, ST2760739348